modelPP_HSA (edkerk/pcSecYeastSpecies): Reactions with no subsystem (part 107 of 129)
Organism: Komagataella phaffii GS115
18092 reactions and 849 genes.

reaction | equation | compartment | EC | gene rule | PMID
r_PAS_chr4_0150_peptide_translation | 2082 H2O + 1041 ATP + 1041 GTP + 14 L-Tyrosyl-tRNA(Tyr) + 41 L-Alanyl-tRNA(Ala) + 22 L-Arginyl-tRNA(Arg) + 20 L-Asparaginyl-tRNA(Asn) + 6 L-Cysteinyl-tRNA(Cys) + 12 L-Glutaminyl-tRNA(Gln) + 29 Glycyl-tRNA(Gly) + 14 L-Histidyl-tRNA(His) + 45 L-Isoleucyl-tRNA(Ile) + 44 L-Leucyl-tRNA(Leu) + 35 L-Lysine-tRNA (Lys) + 12 L-Methionyl-tRNA (Met) + 14 L-Phenylalanyl-tRNA(Phe) + 19 L-Prolyl-tRNA(Pro) + 40 L-Seryl-tRNA(Ser) + 37 L-Threonyl-tRNA(Thr) + 3 L-Tryptophanyl-tRNA(Trp) + 48 L-Valyl-tRNA(Val) + 31 L-Aspartyl-tRNA(Asp) + 34 L-Glutamyl-tRNA(Glu) => 2082 H+ + 2082 Phosphate + 1041 ADP + 1041 GDP + 14 tRNA(Tyr) + 41 tRNA(Ala) + 22 tRNA(Arg) + 20 tRNA(Asn) + 6 tRNA(Cys) + 12 tRNA(Gln) + 29 tRNA(Gly) + 14 tRNA(His) + 45 tRNA(Ile) + 44 tRNA(Leu) + 35 tRNA(Lys) + 12 tRNA(Met) + 14 tRNA(Phe) + 19 tRNA(Pro) + 40 tRNA(Ser) + 37 tRNA(Thr) + 3 tRNA(Trp) + 48 tRNA(Val) + 31 tRNA(Asp) + 34 tRNA (Glu) + PAS_chr4_0150_peptide | cytoplasm | - | - | -
r_PAS_chr4_0152_peptide_translation | 2658 H2O + 1329 ATP + 1329 GTP + 31 L-Tyrosyl-tRNA(Tyr) + 42 L-Alanyl-tRNA(Ala) + 32 L-Arginyl-tRNA(Arg) + 32 L-Asparaginyl-tRNA(Asn) + 11 L-Cysteinyl-tRNA(Cys) + 14 L-Glutaminyl-tRNA(Gln) + 60 Glycyl-tRNA(Gly) + 23 L-Histidyl-tRNA(His) + 33 L-Isoleucyl-tRNA(Ile) + 48 L-Leucyl-tRNA(Leu) + 39 L-Lysine-tRNA (Lys) + 17 L-Methionyl-tRNA (Met) + 28 L-Phenylalanyl-tRNA(Phe) + 43 L-Prolyl-tRNA(Pro) + 42 L-Seryl-tRNA(Ser) + 41 L-Threonyl-tRNA(Thr) + 9 L-Tryptophanyl-tRNA(Trp) + 36 L-Valyl-tRNA(Val) + 42 L-Aspartyl-tRNA(Asp) + 41 L-Glutamyl-tRNA(Glu) => 2658 H+ + 2658 Phosphate + 1329 ADP + 1329 GDP + 31 tRNA(Tyr) + 42 tRNA(Ala) + 32 tRNA(Arg) + 32 tRNA(Asn) + 11 tRNA(Cys) + 14 tRNA(Gln) + 60 tRNA(Gly) + 23 tRNA(His) + 33 tRNA(Ile) + 48 tRNA(Leu) + 39 tRNA(Lys) + 17 tRNA(Met) + 28 tRNA(Phe) + 43 tRNA(Pro) + 42 tRNA(Ser) + 41 tRNA(Thr) + 9 tRNA(Trp) + 36 tRNA(Val) + 42 tRNA(Asp) + 41 tRNA (Glu) + PAS_chr4_0152_peptide | cytoplasm | - | - | -
r_PAS_chr4_0153_peptide_translation | 2538 H2O + 1269 ATP + 1269 GTP + 20 L-Tyrosyl-tRNA(Tyr) + 36 L-Alanyl-tRNA(Ala) + 21 L-Arginyl-tRNA(Arg) + 44 L-Asparaginyl-tRNA(Asn) + 8 L-Cysteinyl-tRNA(Cys) + 22 L-Glutaminyl-tRNA(Gln) + 53 Glycyl-tRNA(Gly) + 6 L-Histidyl-tRNA(His) + 37 L-Isoleucyl-tRNA(Ile) + 57 L-Leucyl-tRNA(Leu) + 9 L-Lysine-tRNA (Lys) + 8 L-Methionyl-tRNA (Met) + 38 L-Phenylalanyl-tRNA(Phe) + 29 L-Prolyl-tRNA(Pro) + 63 L-Seryl-tRNA(Ser) + 51 L-Threonyl-tRNA(Thr) + 15 L-Tryptophanyl-tRNA(Trp) + 33 L-Valyl-tRNA(Val) + 45 L-Aspartyl-tRNA(Asp) + 39 L-Glutamyl-tRNA(Glu) => 2538 H+ + 2538 Phosphate + 1269 ADP + 1269 GDP + 20 tRNA(Tyr) + 36 tRNA(Ala) + 21 tRNA(Arg) + 44 tRNA(Asn) + 8 tRNA(Cys) + 22 tRNA(Gln) + 53 tRNA(Gly) + 6 tRNA(His) + 37 tRNA(Ile) + 57 tRNA(Leu) + 9 tRNA(Lys) + 8 tRNA(Met) + 38 tRNA(Phe) + 29 tRNA(Pro) + 63 tRNA(Ser) + 51 tRNA(Thr) + 15 tRNA(Trp) + 33 tRNA(Val) + 45 tRNA(Asp) + 39 tRNA (Glu) + PAS_chr4_0153_peptide | cytoplasm | - | - | -
r_PAS_chr4_0167_peptide_translation | 4850 H2O + 2425 ATP + 2425 GTP + 42 L-Tyrosyl-tRNA(Tyr) + 65 L-Alanyl-tRNA(Ala) + 62 L-Arginyl-tRNA(Arg) + 49 L-Asparaginyl-tRNA(Asn) + 11 L-Cysteinyl-tRNA(Cys) + 37 L-Glutaminyl-tRNA(Gln) + 71 Glycyl-tRNA(Gly) + 25 L-Histidyl-tRNA(His) + 71 L-Isoleucyl-tRNA(Ile) + 105 L-Leucyl-tRNA(Leu) + 83 L-Lysine-tRNA (Lys) + 21 L-Methionyl-tRNA (Met) + 58 L-Phenylalanyl-tRNA(Phe) + 53 L-Prolyl-tRNA(Pro) + 132 L-Seryl-tRNA(Ser) + 71 L-Threonyl-tRNA(Thr) + 16 L-Tryptophanyl-tRNA(Trp) + 75 L-Valyl-tRNA(Val) + 72 L-Aspartyl-tRNA(Asp) + 93 L-Glutamyl-tRNA(Glu) => 4850 H+ + 4850 Phosphate + 2425 ADP + 2425 GDP + 42 tRNA(Tyr) + 65 tRNA(Ala) + 62 tRNA(Arg) + 49 tRNA(Asn) + 11 tRNA(Cys) + 37 tRNA(Gln) + 71 tRNA(Gly) + 25 tRNA(His) + 71 tRNA(Ile) + 105 tRNA(Leu) + 83 tRNA(Lys) + 21 tRNA(Met) + 58 tRNA(Phe) + 53 tRNA(Pro) + 132 tRNA(Ser) + 71 tRNA(Thr) + 16 tRNA(Trp) + 75 tRNA(Val) + 72 tRNA(Asp) + 93 tRNA (Glu) + PAS_chr4_0167_peptide | cytoplasm | - | - | -
r_PAS_chr4_0173_peptide_translation | 7334 H2O + 3667 ATP + 3667 GTP + 63 L-Tyrosyl-tRNA(Tyr) + 141 L-Alanyl-tRNA(Ala) + 66 L-Arginyl-tRNA(Arg) + 66 L-Asparaginyl-tRNA(Asn) + 23 L-Cysteinyl-tRNA(Cys) + 65 L-Glutaminyl-tRNA(Gln) + 149 Glycyl-tRNA(Gly) + 31 L-Histidyl-tRNA(His) + 104 L-Isoleucyl-tRNA(Ile) + 154 L-Leucyl-tRNA(Leu) + 127 L-Lysine-tRNA (Lys) + 32 L-Methionyl-tRNA (Met) + 74 L-Phenylalanyl-tRNA(Phe) + 106 L-Prolyl-tRNA(Pro) + 125 L-Seryl-tRNA(Ser) + 92 L-Threonyl-tRNA(Thr) + 25 L-Tryptophanyl-tRNA(Trp) + 161 L-Valyl-tRNA(Val) + 111 L-Aspartyl-tRNA(Asp) + 118 L-Glutamyl-tRNA(Glu) => 7334 H+ + 7334 Phosphate + 3667 ADP + 3667 GDP + 63 tRNA(Tyr) + 141 tRNA(Ala) + 66 tRNA(Arg) + 66 tRNA(Asn) + 23 tRNA(Cys) + 65 tRNA(Gln) + 149 tRNA(Gly) + 31 tRNA(His) + 104 tRNA(Ile) + 154 tRNA(Leu) + 127 tRNA(Lys) + 32 tRNA(Met) + 74 tRNA(Phe) + 106 tRNA(Pro) + 125 tRNA(Ser) + 92 tRNA(Thr) + 25 tRNA(Trp) + 161 tRNA(Val) + 111 tRNA(Asp) + 118 tRNA (Glu) + PAS_chr4_0173_peptide | cytoplasm | - | - | -
r_PAS_chr4_0178_peptide_translation | 2478 H2O + 1239 ATP + 1239 GTP + 21 L-Tyrosyl-tRNA(Tyr) + 33 L-Alanyl-tRNA(Ala) + 30 L-Arginyl-tRNA(Arg) + 29 L-Asparaginyl-tRNA(Asn) + 14 L-Cysteinyl-tRNA(Cys) + 28 L-Glutaminyl-tRNA(Gln) + 34 Glycyl-tRNA(Gly) + 18 L-Histidyl-tRNA(His) + 28 L-Isoleucyl-tRNA(Ile) + 49 L-Leucyl-tRNA(Leu) + 61 L-Lysine-tRNA (Lys) + 12 L-Methionyl-tRNA (Met) + 21 L-Phenylalanyl-tRNA(Phe) + 34 L-Prolyl-tRNA(Pro) + 44 L-Seryl-tRNA(Ser) + 34 L-Threonyl-tRNA(Thr) + 9 L-Tryptophanyl-tRNA(Trp) + 38 L-Valyl-tRNA(Val) + 40 L-Aspartyl-tRNA(Asp) + 42 L-Glutamyl-tRNA(Glu) => 2478 H+ + 2478 Phosphate + 1239 ADP + 1239 GDP + 21 tRNA(Tyr) + 33 tRNA(Ala) + 30 tRNA(Arg) + 29 tRNA(Asn) + 14 tRNA(Cys) + 28 tRNA(Gln) + 34 tRNA(Gly) + 18 tRNA(His) + 28 tRNA(Ile) + 49 tRNA(Leu) + 61 tRNA(Lys) + 12 tRNA(Met) + 21 tRNA(Phe) + 34 tRNA(Pro) + 44 tRNA(Ser) + 34 tRNA(Thr) + 9 tRNA(Trp) + 38 tRNA(Val) + 40 tRNA(Asp) + 42 tRNA (Glu) + PAS_chr4_0178_peptide | cytoplasm | - | - | -
r_PAS_chr4_0191_peptide_translation | 2330 H2O + 1165 ATP + 1165 GTP + 22 L-Tyrosyl-tRNA(Tyr) + 40 L-Alanyl-tRNA(Ala) + 26 L-Arginyl-tRNA(Arg) + 27 L-Asparaginyl-tRNA(Asn) + 6 L-Cysteinyl-tRNA(Cys) + 18 L-Glutaminyl-tRNA(Gln) + 31 Glycyl-tRNA(Gly) + 16 L-Histidyl-tRNA(His) + 36 L-Isoleucyl-tRNA(Ile) + 58 L-Leucyl-tRNA(Leu) + 41 L-Lysine-tRNA (Lys) + 16 L-Methionyl-tRNA (Met) + 19 L-Phenylalanyl-tRNA(Phe) + 36 L-Prolyl-tRNA(Pro) + 26 L-Seryl-tRNA(Ser) + 39 L-Threonyl-tRNA(Thr) + 9 L-Tryptophanyl-tRNA(Trp) + 42 L-Valyl-tRNA(Val) + 43 L-Aspartyl-tRNA(Asp) + 31 L-Glutamyl-tRNA(Glu) => 2330 H+ + 2330 Phosphate + 1165 ADP + 1165 GDP + 22 tRNA(Tyr) + 40 tRNA(Ala) + 26 tRNA(Arg) + 27 tRNA(Asn) + 6 tRNA(Cys) + 18 tRNA(Gln) + 31 tRNA(Gly) + 16 tRNA(His) + 36 tRNA(Ile) + 58 tRNA(Leu) + 41 tRNA(Lys) + 16 tRNA(Met) + 19 tRNA(Phe) + 36 tRNA(Pro) + 26 tRNA(Ser) + 39 tRNA(Thr) + 9 tRNA(Trp) + 42 tRNA(Val) + 43 tRNA(Asp) + 31 tRNA (Glu) + PAS_chr4_0191_peptide | cytoplasm | - | - | -
r_PAS_chr4_0196_peptide_translation | 2050 H2O + 1025 ATP + 1025 GTP + 12 L-Tyrosyl-tRNA(Tyr) + 28 L-Alanyl-tRNA(Ala) + 23 L-Arginyl-tRNA(Arg) + 30 L-Asparaginyl-tRNA(Asn) + 2 L-Cysteinyl-tRNA(Cys) + 16 L-Glutaminyl-tRNA(Gln) + 31 Glycyl-tRNA(Gly) + 13 L-Histidyl-tRNA(His) + 32 L-Isoleucyl-tRNA(Ile) + 47 L-Leucyl-tRNA(Leu) + 36 L-Lysine-tRNA (Lys) + 8 L-Methionyl-tRNA (Met) + 26 L-Phenylalanyl-tRNA(Phe) + 21 L-Prolyl-tRNA(Pro) + 47 L-Seryl-tRNA(Ser) + 32 L-Threonyl-tRNA(Thr) + 8 L-Tryptophanyl-tRNA(Trp) + 34 L-Valyl-tRNA(Val) + 29 L-Aspartyl-tRNA(Asp) + 37 L-Glutamyl-tRNA(Glu) => 2050 H+ + 2050 Phosphate + 1025 ADP + 1025 GDP + 12 tRNA(Tyr) + 28 tRNA(Ala) + 23 tRNA(Arg) + 30 tRNA(Asn) + 2 tRNA(Cys) + 16 tRNA(Gln) + 31 tRNA(Gly) + 13 tRNA(His) + 32 tRNA(Ile) + 47 tRNA(Leu) + 36 tRNA(Lys) + 8 tRNA(Met) + 26 tRNA(Phe) + 21 tRNA(Pro) + 47 tRNA(Ser) + 32 tRNA(Thr) + 8 tRNA(Trp) + 34 tRNA(Val) + 29 tRNA(Asp) + 37 tRNA (Glu) + PAS_chr4_0196_peptide | cytoplasm | - | - | -
r_PAS_chr4_0197_peptide_translation | 1606 H2O + 803 ATP + 803 GTP + 9 L-Tyrosyl-tRNA(Tyr) + 37 L-Alanyl-tRNA(Ala) + 13 L-Arginyl-tRNA(Arg) + 24 L-Asparaginyl-tRNA(Asn) + 6 L-Cysteinyl-tRNA(Cys) + 9 L-Glutaminyl-tRNA(Gln) + 13 Glycyl-tRNA(Gly) + 9 L-Histidyl-tRNA(His) + 21 L-Isoleucyl-tRNA(Ile) + 38 L-Leucyl-tRNA(Leu) + 34 L-Lysine-tRNA (Lys) + 13 L-Methionyl-tRNA (Met) + 31 L-Phenylalanyl-tRNA(Phe) + 10 L-Prolyl-tRNA(Pro) + 25 L-Seryl-tRNA(Ser) + 14 L-Threonyl-tRNA(Thr) + 6 L-Tryptophanyl-tRNA(Trp) + 23 L-Valyl-tRNA(Val) + 30 L-Aspartyl-tRNA(Asp) + 36 L-Glutamyl-tRNA(Glu) => 1606 H+ + 1606 Phosphate + 803 ADP + 803 GDP + 9 tRNA(Tyr) + 37 tRNA(Ala) + 13 tRNA(Arg) + 24 tRNA(Asn) + 6 tRNA(Cys) + 9 tRNA(Gln) + 13 tRNA(Gly) + 9 tRNA(His) + 21 tRNA(Ile) + 38 tRNA(Leu) + 34 tRNA(Lys) + 13 tRNA(Met) + 31 tRNA(Phe) + 10 tRNA(Pro) + 25 tRNA(Ser) + 14 tRNA(Thr) + 6 tRNA(Trp) + 23 tRNA(Val) + 30 tRNA(Asp) + 36 tRNA (Glu) + PAS_chr4_0197_peptide | cytoplasm | - | - | -
r_PAS_chr4_0198_peptide_translation | 826 H2O + 413 ATP + 413 GTP + 12 L-Tyrosyl-tRNA(Tyr) + 18 L-Alanyl-tRNA(Ala) + 3 L-Arginyl-tRNA(Arg) + 11 L-Asparaginyl-tRNA(Asn) + 5 L-Glutaminyl-tRNA(Gln) + 16 Glycyl-tRNA(Gly) + 7 L-Histidyl-tRNA(His) + 13 L-Isoleucyl-tRNA(Ile) + 24 L-Leucyl-tRNA(Leu) + 10 L-Lysine-tRNA (Lys) + 8 L-Methionyl-tRNA (Met) + 14 L-Phenylalanyl-tRNA(Phe) + 8 L-Prolyl-tRNA(Pro) + 10 L-Seryl-tRNA(Ser) + 14 L-Threonyl-tRNA(Thr) + 6 L-Tryptophanyl-tRNA(Trp) + 6 L-Valyl-tRNA(Val) + 10 L-Aspartyl-tRNA(Asp) + 11 L-Glutamyl-tRNA(Glu) => 826 H+ + 826 Phosphate + 413 ADP + 413 GDP + 12 tRNA(Tyr) + 18 tRNA(Ala) + 3 tRNA(Arg) + 11 tRNA(Asn) + 5 tRNA(Gln) + 16 tRNA(Gly) + 7 tRNA(His) + 13 tRNA(Ile) + 24 tRNA(Leu) + 10 tRNA(Lys) + 8 tRNA(Met) + 14 tRNA(Phe) + 8 tRNA(Pro) + 10 tRNA(Ser) + 14 tRNA(Thr) + 6 tRNA(Trp) + 6 tRNA(Val) + 10 tRNA(Asp) + 11 tRNA (Glu) + PAS_chr4_0198_peptide | cytoplasm | - | - | -
r_PAS_chr4_0210_peptide_translation | 1222 H2O + 611 ATP + 611 GTP + 12 L-Tyrosyl-tRNA(Tyr) + 36 L-Alanyl-tRNA(Ala) + 15 L-Arginyl-tRNA(Arg) + 12 L-Asparaginyl-tRNA(Asn) + 2 L-Cysteinyl-tRNA(Cys) + 8 L-Glutaminyl-tRNA(Gln) + 34 Glycyl-tRNA(Gly) + 14 L-Isoleucyl-tRNA(Ile) + 27 L-Leucyl-tRNA(Leu) + 25 L-Lysine-tRNA (Lys) + 12 L-Methionyl-tRNA (Met) + 23 L-Phenylalanyl-tRNA(Phe) + 6 L-Prolyl-tRNA(Pro) + 18 L-Seryl-tRNA(Ser) + 14 L-Threonyl-tRNA(Thr) + 5 L-Tryptophanyl-tRNA(Trp) + 19 L-Valyl-tRNA(Val) + 15 L-Aspartyl-tRNA(Asp) + 8 L-Glutamyl-tRNA(Glu) => 1222 H+ + 1222 Phosphate + 611 ADP + 611 GDP + 12 tRNA(Tyr) + 36 tRNA(Ala) + 15 tRNA(Arg) + 12 tRNA(Asn) + 2 tRNA(Cys) + 8 tRNA(Gln) + 34 tRNA(Gly) + 14 tRNA(Ile) + 27 tRNA(Leu) + 25 tRNA(Lys) + 12 tRNA(Met) + 23 tRNA(Phe) + 6 tRNA(Pro) + 18 tRNA(Ser) + 14 tRNA(Thr) + 5 tRNA(Trp) + 19 tRNA(Val) + 15 tRNA(Asp) + 8 tRNA (Glu) + PAS_chr4_0210_peptide | cytoplasm | - | - | -
r_PAS_chr4_0212_peptide_translation | 874 H2O + 437 ATP + 437 GTP + 6 L-Tyrosyl-tRNA(Tyr) + 20 L-Alanyl-tRNA(Ala) + 9 L-Arginyl-tRNA(Arg) + 11 L-Asparaginyl-tRNA(Asn) + 3 L-Glutaminyl-tRNA(Gln) + 19 Glycyl-tRNA(Gly) + L-Histidyl-tRNA(His) + 12 L-Isoleucyl-tRNA(Ile) + 20 L-Leucyl-tRNA(Leu) + 20 L-Lysine-tRNA (Lys) + 2 L-Methionyl-tRNA (Met) + 11 L-Phenylalanyl-tRNA(Phe) + 6 L-Prolyl-tRNA(Pro) + 15 L-Seryl-tRNA(Ser) + 6 L-Threonyl-tRNA(Thr) + L-Tryptophanyl-tRNA(Trp) + 26 L-Valyl-tRNA(Val) + 13 L-Aspartyl-tRNA(Asp) + 17 L-Glutamyl-tRNA(Glu) => 874 H+ + 874 Phosphate + 437 ADP + 437 GDP + 6 tRNA(Tyr) + 20 tRNA(Ala) + 9 tRNA(Arg) + 11 tRNA(Asn) + 3 tRNA(Gln) + 19 tRNA(Gly) + tRNA(His) + 12 tRNA(Ile) + 20 tRNA(Leu) + 20 tRNA(Lys) + 2 tRNA(Met) + 11 tRNA(Phe) + 6 tRNA(Pro) + 15 tRNA(Ser) + 6 tRNA(Thr) + tRNA(Trp) + 26 tRNA(Val) + 13 tRNA(Asp) + 17 tRNA (Glu) + PAS_chr4_0212_peptide | cytoplasm | - | - | -
r_PAS_chr4_0213_peptide_translation | 1014 H2O + 507 ATP + 507 GTP + 9 L-Tyrosyl-tRNA(Tyr) + 20 L-Alanyl-tRNA(Ala) + 9 L-Arginyl-tRNA(Arg) + 9 L-Asparaginyl-tRNA(Asn) + 3 L-Cysteinyl-tRNA(Cys) + 8 L-Glutaminyl-tRNA(Gln) + 23 Glycyl-tRNA(Gly) + 4 L-Histidyl-tRNA(His) + 13 L-Isoleucyl-tRNA(Ile) + 25 L-Leucyl-tRNA(Leu) + 19 L-Lysine-tRNA (Lys) + 6 L-Methionyl-tRNA (Met) + 9 L-Phenylalanyl-tRNA(Phe) + 6 L-Prolyl-tRNA(Pro) + 24 L-Seryl-tRNA(Ser) + 13 L-Threonyl-tRNA(Thr) + L-Tryptophanyl-tRNA(Trp) + 24 L-Valyl-tRNA(Val) + 12 L-Aspartyl-tRNA(Asp) + 16 L-Glutamyl-tRNA(Glu) => 1014 H+ + 1014 Phosphate + 507 ADP + 507 GDP + 9 tRNA(Tyr) + 20 tRNA(Ala) + 9 tRNA(Arg) + 9 tRNA(Asn) + 3 tRNA(Cys) + 8 tRNA(Gln) + 23 tRNA(Gly) + 4 tRNA(His) + 13 tRNA(Ile) + 25 tRNA(Leu) + 19 tRNA(Lys) + 6 tRNA(Met) + 9 tRNA(Phe) + 6 tRNA(Pro) + 24 tRNA(Ser) + 13 tRNA(Thr) + tRNA(Trp) + 24 tRNA(Val) + 12 tRNA(Asp) + 16 tRNA (Glu) + PAS_chr4_0213_peptide | cytoplasm | - | - | -
r_PAS_chr4_0219_peptide_translation | 878 H2O + 439 ATP + 439 GTP + 5 L-Tyrosyl-tRNA(Tyr) + 18 L-Alanyl-tRNA(Ala) + 9 L-Arginyl-tRNA(Arg) + 13 L-Asparaginyl-tRNA(Asn) + 4 L-Cysteinyl-tRNA(Cys) + 11 L-Glutaminyl-tRNA(Gln) + 11 Glycyl-tRNA(Gly) + 3 L-Histidyl-tRNA(His) + 12 L-Isoleucyl-tRNA(Ile) + 15 L-Leucyl-tRNA(Leu) + 15 L-Lysine-tRNA (Lys) + 3 L-Methionyl-tRNA (Met) + 9 L-Phenylalanyl-tRNA(Phe) + 4 L-Prolyl-tRNA(Pro) + 19 L-Seryl-tRNA(Ser) + 17 L-Threonyl-tRNA(Thr) + 2 L-Tryptophanyl-tRNA(Trp) + 16 L-Valyl-tRNA(Val) + 14 L-Aspartyl-tRNA(Asp) + 19 L-Glutamyl-tRNA(Glu) => 878 H+ + 878 Phosphate + 439 ADP + 439 GDP + 5 tRNA(Tyr) + 18 tRNA(Ala) + 9 tRNA(Arg) + 13 tRNA(Asn) + 4 tRNA(Cys) + 11 tRNA(Gln) + 11 tRNA(Gly) + 3 tRNA(His) + 12 tRNA(Ile) + 15 tRNA(Leu) + 15 tRNA(Lys) + 3 tRNA(Met) + 9 tRNA(Phe) + 4 tRNA(Pro) + 19 tRNA(Ser) + 17 tRNA(Thr) + 2 tRNA(Trp) + 16 tRNA(Val) + 14 tRNA(Asp) + 19 tRNA (Glu) + PAS_chr4_0219_peptide | cytoplasm | - | - | -
r_PAS_chr4_0226_peptide_translation | 1582 H2O + 791 ATP + 791 GTP + 10 L-Tyrosyl-tRNA(Tyr) + 31 L-Alanyl-tRNA(Ala) + 18 L-Arginyl-tRNA(Arg) + 16 L-Asparaginyl-tRNA(Asn) + 3 L-Cysteinyl-tRNA(Cys) + 16 L-Glutaminyl-tRNA(Gln) + 28 Glycyl-tRNA(Gly) + 6 L-Histidyl-tRNA(His) + 35 L-Isoleucyl-tRNA(Ile) + 35 L-Leucyl-tRNA(Leu) + 38 L-Lysine-tRNA (Lys) + 6 L-Methionyl-tRNA (Met) + 13 L-Phenylalanyl-tRNA(Phe) + 20 L-Prolyl-tRNA(Pro) + 16 L-Seryl-tRNA(Ser) + 17 L-Threonyl-tRNA(Thr) + 3 L-Tryptophanyl-tRNA(Trp) + 28 L-Valyl-tRNA(Val) + 21 L-Aspartyl-tRNA(Asp) + 35 L-Glutamyl-tRNA(Glu) => 1582 H+ + 1582 Phosphate + 791 ADP + 791 GDP + 10 tRNA(Tyr) + 31 tRNA(Ala) + 18 tRNA(Arg) + 16 tRNA(Asn) + 3 tRNA(Cys) + 16 tRNA(Gln) + 28 tRNA(Gly) + 6 tRNA(His) + 35 tRNA(Ile) + 35 tRNA(Leu) + 38 tRNA(Lys) + 6 tRNA(Met) + 13 tRNA(Phe) + 20 tRNA(Pro) + 16 tRNA(Ser) + 17 tRNA(Thr) + 3 tRNA(Trp) + 28 tRNA(Val) + 21 tRNA(Asp) + 35 tRNA (Glu) + PAS_chr4_0226_peptide | cytoplasm | - | - | -
r_PAS_chr4_0228_peptide_translation | 2678 H2O + 1339 ATP + 1339 GTP + 12 L-Tyrosyl-tRNA(Tyr) + 67 L-Alanyl-tRNA(Ala) + 29 L-Arginyl-tRNA(Arg) + 24 L-Asparaginyl-tRNA(Asn) + 2 L-Cysteinyl-tRNA(Cys) + 33 L-Glutaminyl-tRNA(Gln) + 49 Glycyl-tRNA(Gly) + 16 L-Histidyl-tRNA(His) + 39 L-Isoleucyl-tRNA(Ile) + 47 L-Leucyl-tRNA(Leu) + 40 L-Lysine-tRNA (Lys) + 25 L-Methionyl-tRNA (Met) + 26 L-Phenylalanyl-tRNA(Phe) + 41 L-Prolyl-tRNA(Pro) + 38 L-Seryl-tRNA(Ser) + 42 L-Threonyl-tRNA(Thr) + 8 L-Tryptophanyl-tRNA(Trp) + 57 L-Valyl-tRNA(Val) + 33 L-Aspartyl-tRNA(Asp) + 41 L-Glutamyl-tRNA(Glu) => 2678 H+ + 2678 Phosphate + 1339 ADP + 1339 GDP + 12 tRNA(Tyr) + 67 tRNA(Ala) + 29 tRNA(Arg) + 24 tRNA(Asn) + 2 tRNA(Cys) + 33 tRNA(Gln) + 49 tRNA(Gly) + 16 tRNA(His) + 39 tRNA(Ile) + 47 tRNA(Leu) + 40 tRNA(Lys) + 25 tRNA(Met) + 26 tRNA(Phe) + 41 tRNA(Pro) + 38 tRNA(Ser) + 42 tRNA(Thr) + 8 tRNA(Trp) + 57 tRNA(Val) + 33 tRNA(Asp) + 41 tRNA (Glu) + PAS_chr4_0228_peptide | cytoplasm | - | - | -
r_PAS_chr4_0229_peptide_translation | 2410 H2O + 1205 ATP + 1205 GTP + 24 L-Tyrosyl-tRNA(Tyr) + 32 L-Alanyl-tRNA(Ala) + 33 L-Arginyl-tRNA(Arg) + 33 L-Asparaginyl-tRNA(Asn) + 5 L-Cysteinyl-tRNA(Cys) + 19 L-Glutaminyl-tRNA(Gln) + 32 Glycyl-tRNA(Gly) + 11 L-Histidyl-tRNA(His) + 48 L-Isoleucyl-tRNA(Ile) + 51 L-Leucyl-tRNA(Leu) + 48 L-Lysine-tRNA (Lys) + 8 L-Methionyl-tRNA (Met) + 21 L-Phenylalanyl-tRNA(Phe) + 24 L-Prolyl-tRNA(Pro) + 56 L-Seryl-tRNA(Ser) + 29 L-Threonyl-tRNA(Thr) + 5 L-Tryptophanyl-tRNA(Trp) + 30 L-Valyl-tRNA(Val) + 48 L-Aspartyl-tRNA(Asp) + 45 L-Glutamyl-tRNA(Glu) => 2410 H+ + 2410 Phosphate + 1205 ADP + 1205 GDP + 24 tRNA(Tyr) + 32 tRNA(Ala) + 33 tRNA(Arg) + 33 tRNA(Asn) + 5 tRNA(Cys) + 19 tRNA(Gln) + 32 tRNA(Gly) + 11 tRNA(His) + 48 tRNA(Ile) + 51 tRNA(Leu) + 48 tRNA(Lys) + 8 tRNA(Met) + 21 tRNA(Phe) + 24 tRNA(Pro) + 56 tRNA(Ser) + 29 tRNA(Thr) + 5 tRNA(Trp) + 30 tRNA(Val) + 48 tRNA(Asp) + 45 tRNA (Glu) + PAS_chr4_0229_peptide | cytoplasm | - | - | -
r_PAS_chr4_0233_peptide_translation | 2854 H2O + 1427 ATP + 1427 GTP + 28 L-Tyrosyl-tRNA(Tyr) + 41 L-Alanyl-tRNA(Ala) + 42 L-Arginyl-tRNA(Arg) + 29 L-Asparaginyl-tRNA(Asn) + 16 L-Cysteinyl-tRNA(Cys) + 26 L-Glutaminyl-tRNA(Gln) + 44 Glycyl-tRNA(Gly) + 17 L-Histidyl-tRNA(His) + 48 L-Isoleucyl-tRNA(Ile) + 71 L-Leucyl-tRNA(Leu) + 30 L-Lysine-tRNA (Lys) + 17 L-Methionyl-tRNA (Met) + 28 L-Phenylalanyl-tRNA(Phe) + 33 L-Prolyl-tRNA(Pro) + 52 L-Seryl-tRNA(Ser) + 46 L-Threonyl-tRNA(Thr) + 11 L-Tryptophanyl-tRNA(Trp) + 46 L-Valyl-tRNA(Val) + 42 L-Aspartyl-tRNA(Asp) + 46 L-Glutamyl-tRNA(Glu) => 2854 H+ + 2854 Phosphate + 1427 ADP + 1427 GDP + 28 tRNA(Tyr) + 41 tRNA(Ala) + 42 tRNA(Arg) + 29 tRNA(Asn) + 16 tRNA(Cys) + 26 tRNA(Gln) + 44 tRNA(Gly) + 17 tRNA(His) + 48 tRNA(Ile) + 71 tRNA(Leu) + 30 tRNA(Lys) + 17 tRNA(Met) + 28 tRNA(Phe) + 33 tRNA(Pro) + 52 tRNA(Ser) + 46 tRNA(Thr) + 11 tRNA(Trp) + 46 tRNA(Val) + 42 tRNA(Asp) + 46 tRNA (Glu) + PAS_chr4_0233_peptide | cytoplasm | - | - | -
r_PAS_chr4_0239_peptide_translation | 4638 H2O + 2319 ATP + 2319 GTP + 45 L-Tyrosyl-tRNA(Tyr) + 61 L-Alanyl-tRNA(Ala) + 60 L-Arginyl-tRNA(Arg) + 51 L-Asparaginyl-tRNA(Asn) + 19 L-Cysteinyl-tRNA(Cys) + 47 L-Glutaminyl-tRNA(Gln) + 83 Glycyl-tRNA(Gly) + 26 L-Histidyl-tRNA(His) + 87 L-Isoleucyl-tRNA(Ile) + 110 L-Leucyl-tRNA(Leu) + 85 L-Lysine-tRNA (Lys) + 40 L-Methionyl-tRNA (Met) + 40 L-Phenylalanyl-tRNA(Phe) + 51 L-Prolyl-tRNA(Pro) + 79 L-Seryl-tRNA(Ser) + 54 L-Threonyl-tRNA(Thr) + 4 L-Tryptophanyl-tRNA(Trp) + 77 L-Valyl-tRNA(Val) + 70 L-Aspartyl-tRNA(Asp) + 70 L-Glutamyl-tRNA(Glu) => 4638 H+ + 4638 Phosphate + 2319 ADP + 2319 GDP + 45 tRNA(Tyr) + 61 tRNA(Ala) + 60 tRNA(Arg) + 51 tRNA(Asn) + 19 tRNA(Cys) + 47 tRNA(Gln) + 83 tRNA(Gly) + 26 tRNA(His) + 87 tRNA(Ile) + 110 tRNA(Leu) + 85 tRNA(Lys) + 40 tRNA(Met) + 40 tRNA(Phe) + 51 tRNA(Pro) + 79 tRNA(Ser) + 54 tRNA(Thr) + 4 tRNA(Trp) + 77 tRNA(Val) + 70 tRNA(Asp) + 70 tRNA (Glu) + PAS_chr4_0239_peptide | cytoplasm | - | - | -
r_PAS_chr4_0245_peptide_translation | 870 H2O + 435 ATP + 435 GTP + 5 L-Tyrosyl-tRNA(Tyr) + 17 L-Alanyl-tRNA(Ala) + 10 L-Arginyl-tRNA(Arg) + 9 L-Asparaginyl-tRNA(Asn) + 10 L-Glutaminyl-tRNA(Gln) + 26 Glycyl-tRNA(Gly) + 3 L-Histidyl-tRNA(His) + 10 L-Isoleucyl-tRNA(Ile) + 21 L-Leucyl-tRNA(Leu) + 12 L-Lysine-tRNA (Lys) + 5 L-Methionyl-tRNA (Met) + 16 L-Phenylalanyl-tRNA(Phe) + 8 L-Prolyl-tRNA(Pro) + 20 L-Seryl-tRNA(Ser) + 13 L-Threonyl-tRNA(Thr) + 3 L-Tryptophanyl-tRNA(Trp) + 11 L-Valyl-tRNA(Val) + 4 L-Aspartyl-tRNA(Asp) + 14 L-Glutamyl-tRNA(Glu) => 870 H+ + 870 Phosphate + 435 ADP + 435 GDP + 5 tRNA(Tyr) + 17 tRNA(Ala) + 10 tRNA(Arg) + 9 tRNA(Asn) + 10 tRNA(Gln) + 26 tRNA(Gly) + 3 tRNA(His) + 10 tRNA(Ile) + 21 tRNA(Leu) + 12 tRNA(Lys) + 5 tRNA(Met) + 16 tRNA(Phe) + 8 tRNA(Pro) + 20 tRNA(Ser) + 13 tRNA(Thr) + 3 tRNA(Trp) + 11 tRNA(Val) + 4 tRNA(Asp) + 14 tRNA (Glu) + PAS_chr4_0245_peptide | cytoplasm | - | - | -
r_PAS_chr4_0247_peptide_translation | 850 H2O + 425 ATP + 425 GTP + 11 L-Tyrosyl-tRNA(Tyr) + 6 L-Alanyl-tRNA(Ala) + 11 L-Arginyl-tRNA(Arg) + 7 L-Asparaginyl-tRNA(Asn) + 2 L-Cysteinyl-tRNA(Cys) + 11 L-Glutaminyl-tRNA(Gln) + 15 Glycyl-tRNA(Gly) + 5 L-Histidyl-tRNA(His) + 17 L-Isoleucyl-tRNA(Ile) + 28 L-Leucyl-tRNA(Leu) + 14 L-Lysine-tRNA (Lys) + 6 L-Methionyl-tRNA (Met) + 6 L-Phenylalanyl-tRNA(Phe) + 12 L-Prolyl-tRNA(Pro) + 20 L-Seryl-tRNA(Ser) + 6 L-Threonyl-tRNA(Thr) + 11 L-Valyl-tRNA(Val) + 12 L-Aspartyl-tRNA(Asp) + 12 L-Glutamyl-tRNA(Glu) => 850 H+ + 850 Phosphate + 425 ADP + 425 GDP + 11 tRNA(Tyr) + 6 tRNA(Ala) + 11 tRNA(Arg) + 7 tRNA(Asn) + 2 tRNA(Cys) + 11 tRNA(Gln) + 15 tRNA(Gly) + 5 tRNA(His) + 17 tRNA(Ile) + 28 tRNA(Leu) + 14 tRNA(Lys) + 6 tRNA(Met) + 6 tRNA(Phe) + 12 tRNA(Pro) + 20 tRNA(Ser) + 6 tRNA(Thr) + 11 tRNA(Val) + 12 tRNA(Asp) + 12 tRNA (Glu) + PAS_chr4_0247_peptide | cytoplasm | - | - | -
r_PAS_chr4_0248_peptide_translation | 1626 H2O + 813 ATP + 813 GTP + 17 L-Tyrosyl-tRNA(Tyr) + 37 L-Alanyl-tRNA(Ala) + 14 L-Arginyl-tRNA(Arg) + 15 L-Asparaginyl-tRNA(Asn) + 4 L-Cysteinyl-tRNA(Cys) + 13 L-Glutaminyl-tRNA(Gln) + 32 Glycyl-tRNA(Gly) + 6 L-Histidyl-tRNA(His) + 20 L-Isoleucyl-tRNA(Ile) + 36 L-Leucyl-tRNA(Leu) + 30 L-Lysine-tRNA (Lys) + 10 L-Methionyl-tRNA (Met) + 18 L-Phenylalanyl-tRNA(Phe) + 24 L-Prolyl-tRNA(Pro) + 23 L-Seryl-tRNA(Ser) + 24 L-Threonyl-tRNA(Thr) + 6 L-Tryptophanyl-tRNA(Trp) + 28 L-Valyl-tRNA(Val) + 23 L-Aspartyl-tRNA(Asp) + 26 L-Glutamyl-tRNA(Glu) => 1626 H+ + 1626 Phosphate + 813 ADP + 813 GDP + 17 tRNA(Tyr) + 37 tRNA(Ala) + 14 tRNA(Arg) + 15 tRNA(Asn) + 4 tRNA(Cys) + 13 tRNA(Gln) + 32 tRNA(Gly) + 6 tRNA(His) + 20 tRNA(Ile) + 36 tRNA(Leu) + 30 tRNA(Lys) + 10 tRNA(Met) + 18 tRNA(Phe) + 24 tRNA(Pro) + 23 tRNA(Ser) + 24 tRNA(Thr) + 6 tRNA(Trp) + 28 tRNA(Val) + 23 tRNA(Asp) + 26 tRNA (Glu) + PAS_chr4_0248_peptide | cytoplasm | - | - | -
r_PAS_chr4_0254_peptide_translation | 2550 H2O + 1275 ATP + 1275 GTP + 22 L-Tyrosyl-tRNA(Tyr) + 45 L-Alanyl-tRNA(Ala) + 21 L-Arginyl-tRNA(Arg) + 31 L-Asparaginyl-tRNA(Asn) + 13 L-Cysteinyl-tRNA(Cys) + 28 L-Glutaminyl-tRNA(Gln) + 41 Glycyl-tRNA(Gly) + 12 L-Histidyl-tRNA(His) + 46 L-Isoleucyl-tRNA(Ile) + 60 L-Leucyl-tRNA(Leu) + 46 L-Lysine-tRNA (Lys) + 16 L-Methionyl-tRNA (Met) + 28 L-Phenylalanyl-tRNA(Phe) + 28 L-Prolyl-tRNA(Pro) + 47 L-Seryl-tRNA(Ser) + 29 L-Threonyl-tRNA(Thr) + 10 L-Tryptophanyl-tRNA(Trp) + 45 L-Valyl-tRNA(Val) + 34 L-Aspartyl-tRNA(Asp) + 35 L-Glutamyl-tRNA(Glu) => 2550 H+ + 2550 Phosphate + 1275 ADP + 1275 GDP + 22 tRNA(Tyr) + 45 tRNA(Ala) + 21 tRNA(Arg) + 31 tRNA(Asn) + 13 tRNA(Cys) + 28 tRNA(Gln) + 41 tRNA(Gly) + 12 tRNA(His) + 46 tRNA(Ile) + 60 tRNA(Leu) + 46 tRNA(Lys) + 16 tRNA(Met) + 28 tRNA(Phe) + 28 tRNA(Pro) + 47 tRNA(Ser) + 29 tRNA(Thr) + 10 tRNA(Trp) + 45 tRNA(Val) + 34 tRNA(Asp) + 35 tRNA (Glu) + PAS_chr4_0254_peptide | cytoplasm | - | - | -
r_PAS_chr4_0255_peptide_translation | 462 H2O + 231 ATP + 231 GTP + L-Tyrosyl-tRNA(Tyr) + 12 L-Alanyl-tRNA(Ala) + 5 L-Arginyl-tRNA(Arg) + 6 L-Asparaginyl-tRNA(Asn) + 4 L-Glutaminyl-tRNA(Gln) + 3 Glycyl-tRNA(Gly) + 4 L-Histidyl-tRNA(His) + 4 L-Isoleucyl-tRNA(Ile) + 12 L-Leucyl-tRNA(Leu) + 16 L-Lysine-tRNA (Lys) + 2 L-Methionyl-tRNA (Met) + 3 L-Phenylalanyl-tRNA(Phe) + 2 L-Prolyl-tRNA(Pro) + 6 L-Seryl-tRNA(Ser) + 4 L-Threonyl-tRNA(Thr) + L-Tryptophanyl-tRNA(Trp) + 6 L-Valyl-tRNA(Val) + 8 L-Aspartyl-tRNA(Asp) + 16 L-Glutamyl-tRNA(Glu) => 462 H+ + 462 Phosphate + 231 ADP + 231 GDP + tRNA(Tyr) + 12 tRNA(Ala) + 5 tRNA(Arg) + 6 tRNA(Asn) + 4 tRNA(Gln) + 3 tRNA(Gly) + 4 tRNA(His) + 4 tRNA(Ile) + 12 tRNA(Leu) + 16 tRNA(Lys) + 2 tRNA(Met) + 3 tRNA(Phe) + 2 tRNA(Pro) + 6 tRNA(Ser) + 4 tRNA(Thr) + tRNA(Trp) + 6 tRNA(Val) + 8 tRNA(Asp) + 16 tRNA (Glu) + PAS_chr4_0255_peptide | cytoplasm | - | - | -
r_PAS_chr4_0259_peptide_translation | 1982 H2O + 991 ATP + 991 GTP + 13 L-Tyrosyl-tRNA(Tyr) + 36 L-Alanyl-tRNA(Ala) + 22 L-Arginyl-tRNA(Arg) + 20 L-Asparaginyl-tRNA(Asn) + 7 L-Cysteinyl-tRNA(Cys) + 18 L-Glutaminyl-tRNA(Gln) + 30 Glycyl-tRNA(Gly) + 23 L-Histidyl-tRNA(His) + 36 L-Isoleucyl-tRNA(Ile) + 36 L-Leucyl-tRNA(Leu) + 33 L-Lysine-tRNA (Lys) + 11 L-Methionyl-tRNA (Met) + 26 L-Phenylalanyl-tRNA(Phe) + 19 L-Prolyl-tRNA(Pro) + 37 L-Seryl-tRNA(Ser) + 31 L-Threonyl-tRNA(Thr) + 16 L-Tryptophanyl-tRNA(Trp) + 36 L-Valyl-tRNA(Val) + 21 L-Aspartyl-tRNA(Asp) + 24 L-Glutamyl-tRNA(Glu) => 1982 H+ + 1982 Phosphate + 991 ADP + 991 GDP + 13 tRNA(Tyr) + 36 tRNA(Ala) + 22 tRNA(Arg) + 20 tRNA(Asn) + 7 tRNA(Cys) + 18 tRNA(Gln) + 30 tRNA(Gly) + 23 tRNA(His) + 36 tRNA(Ile) + 36 tRNA(Leu) + 33 tRNA(Lys) + 11 tRNA(Met) + 26 tRNA(Phe) + 19 tRNA(Pro) + 37 tRNA(Ser) + 31 tRNA(Thr) + 16 tRNA(Trp) + 36 tRNA(Val) + 21 tRNA(Asp) + 24 tRNA (Glu) + PAS_chr4_0259_peptide | cytoplasm | - | - | -
r_PAS_chr4_0264_peptide_translation | 986 H2O + 493 ATP + 493 GTP + 8 L-Tyrosyl-tRNA(Tyr) + 21 L-Alanyl-tRNA(Ala) + 8 L-Arginyl-tRNA(Arg) + 8 L-Asparaginyl-tRNA(Asn) + 7 L-Cysteinyl-tRNA(Cys) + 8 L-Glutaminyl-tRNA(Gln) + 17 Glycyl-tRNA(Gly) + 4 L-Histidyl-tRNA(His) + 7 L-Isoleucyl-tRNA(Ile) + 30 L-Leucyl-tRNA(Leu) + 11 L-Lysine-tRNA (Lys) + 5 L-Methionyl-tRNA (Met) + 20 L-Phenylalanyl-tRNA(Phe) + 6 L-Prolyl-tRNA(Pro) + 24 L-Seryl-tRNA(Ser) + 9 L-Threonyl-tRNA(Thr) + 9 L-Tryptophanyl-tRNA(Trp) + 25 L-Valyl-tRNA(Val) + 5 L-Aspartyl-tRNA(Asp) + 14 L-Glutamyl-tRNA(Glu) => 986 H+ + 986 Phosphate + 493 ADP + 493 GDP + 8 tRNA(Tyr) + 21 tRNA(Ala) + 8 tRNA(Arg) + 8 tRNA(Asn) + 7 tRNA(Cys) + 8 tRNA(Gln) + 17 tRNA(Gly) + 4 tRNA(His) + 7 tRNA(Ile) + 30 tRNA(Leu) + 11 tRNA(Lys) + 5 tRNA(Met) + 20 tRNA(Phe) + 6 tRNA(Pro) + 24 tRNA(Ser) + 9 tRNA(Thr) + 9 tRNA(Trp) + 25 tRNA(Val) + 5 tRNA(Asp) + 14 tRNA (Glu) + PAS_chr4_0264_peptide | cytoplasm | - | - | -
r_PAS_chr4_0266_peptide_translation | 2014 H2O + 1007 ATP + 1007 GTP + 24 L-Tyrosyl-tRNA(Tyr) + 28 L-Alanyl-tRNA(Ala) + 31 L-Arginyl-tRNA(Arg) + 22 L-Asparaginyl-tRNA(Asn) + 7 L-Cysteinyl-tRNA(Cys) + 22 L-Glutaminyl-tRNA(Gln) + 27 Glycyl-tRNA(Gly) + 17 L-Histidyl-tRNA(His) + 25 L-Isoleucyl-tRNA(Ile) + 40 L-Leucyl-tRNA(Leu) + 36 L-Lysine-tRNA (Lys) + 16 L-Methionyl-tRNA (Met) + 20 L-Phenylalanyl-tRNA(Phe) + 21 L-Prolyl-tRNA(Pro) + 30 L-Seryl-tRNA(Ser) + 29 L-Threonyl-tRNA(Thr) + 4 L-Tryptophanyl-tRNA(Trp) + 36 L-Valyl-tRNA(Val) + 28 L-Aspartyl-tRNA(Asp) + 40 L-Glutamyl-tRNA(Glu) => 2014 H+ + 2014 Phosphate + 1007 ADP + 1007 GDP + 24 tRNA(Tyr) + 28 tRNA(Ala) + 31 tRNA(Arg) + 22 tRNA(Asn) + 7 tRNA(Cys) + 22 tRNA(Gln) + 27 tRNA(Gly) + 17 tRNA(His) + 25 tRNA(Ile) + 40 tRNA(Leu) + 36 tRNA(Lys) + 16 tRNA(Met) + 20 tRNA(Phe) + 21 tRNA(Pro) + 30 tRNA(Ser) + 29 tRNA(Thr) + 4 tRNA(Trp) + 36 tRNA(Val) + 28 tRNA(Asp) + 40 tRNA (Glu) + PAS_chr4_0266_peptide | cytoplasm | - | - | -
r_PAS_chr4_0269_peptide_translation | 3746 H2O + 1873 ATP + 1873 GTP + 14 L-Tyrosyl-tRNA(Tyr) + 37 L-Alanyl-tRNA(Ala) + 47 L-Arginyl-tRNA(Arg) + 47 L-Asparaginyl-tRNA(Asn) + 8 L-Cysteinyl-tRNA(Cys) + 50 L-Glutaminyl-tRNA(Gln) + 41 Glycyl-tRNA(Gly) + 12 L-Histidyl-tRNA(His) + 49 L-Isoleucyl-tRNA(Ile) + 101 L-Leucyl-tRNA(Leu) + 86 L-Lysine-tRNA (Lys) + 15 L-Methionyl-tRNA (Met) + 38 L-Phenylalanyl-tRNA(Phe) + 21 L-Prolyl-tRNA(Pro) + 80 L-Seryl-tRNA(Ser) + 49 L-Threonyl-tRNA(Thr) + 6 L-Tryptophanyl-tRNA(Trp) + 52 L-Valyl-tRNA(Val) + 83 L-Aspartyl-tRNA(Asp) + 100 L-Glutamyl-tRNA(Glu) => 3746 H+ + 3746 Phosphate + 1873 ADP + 1873 GDP + 14 tRNA(Tyr) + 37 tRNA(Ala) + 47 tRNA(Arg) + 47 tRNA(Asn) + 8 tRNA(Cys) + 50 tRNA(Gln) + 41 tRNA(Gly) + 12 tRNA(His) + 49 tRNA(Ile) + 101 tRNA(Leu) + 86 tRNA(Lys) + 15 tRNA(Met) + 38 tRNA(Phe) + 21 tRNA(Pro) + 80 tRNA(Ser) + 49 tRNA(Thr) + 6 tRNA(Trp) + 52 tRNA(Val) + 83 tRNA(Asp) + 100 tRNA (Glu) + PAS_chr4_0269_peptide | cytoplasm | - | - | -
r_PAS_chr4_0272_peptide_translation | 2302 H2O + 1151 ATP + 1151 GTP + 13 L-Tyrosyl-tRNA(Tyr) + 52 L-Alanyl-tRNA(Ala) + 33 L-Arginyl-tRNA(Arg) + 26 L-Asparaginyl-tRNA(Asn) + 5 L-Cysteinyl-tRNA(Cys) + 14 L-Glutaminyl-tRNA(Gln) + 46 Glycyl-tRNA(Gly) + 10 L-Histidyl-tRNA(His) + 38 L-Isoleucyl-tRNA(Ile) + 56 L-Leucyl-tRNA(Leu) + 35 L-Lysine-tRNA (Lys) + 11 L-Methionyl-tRNA (Met) + 24 L-Phenylalanyl-tRNA(Phe) + 26 L-Prolyl-tRNA(Pro) + 37 L-Seryl-tRNA(Ser) + 29 L-Threonyl-tRNA(Thr) + 5 L-Tryptophanyl-tRNA(Trp) + 37 L-Valyl-tRNA(Val) + 38 L-Aspartyl-tRNA(Asp) + 40 L-Glutamyl-tRNA(Glu) => 2302 H+ + 2302 Phosphate + 1151 ADP + 1151 GDP + 13 tRNA(Tyr) + 52 tRNA(Ala) + 33 tRNA(Arg) + 26 tRNA(Asn) + 5 tRNA(Cys) + 14 tRNA(Gln) + 46 tRNA(Gly) + 10 tRNA(His) + 38 tRNA(Ile) + 56 tRNA(Leu) + 35 tRNA(Lys) + 11 tRNA(Met) + 24 tRNA(Phe) + 26 tRNA(Pro) + 37 tRNA(Ser) + 29 tRNA(Thr) + 5 tRNA(Trp) + 37 tRNA(Val) + 38 tRNA(Asp) + 40 tRNA (Glu) + PAS_chr4_0272_peptide | cytoplasm | - | - | -
r_PAS_chr4_0276_peptide_translation | 1990 H2O + 995 ATP + 995 GTP + 14 L-Tyrosyl-tRNA(Tyr) + 31 L-Alanyl-tRNA(Ala) + 22 L-Arginyl-tRNA(Arg) + 22 L-Asparaginyl-tRNA(Asn) + 25 L-Glutaminyl-tRNA(Gln) + 30 Glycyl-tRNA(Gly) + 12 L-Histidyl-tRNA(His) + 24 L-Isoleucyl-tRNA(Ile) + 55 L-Leucyl-tRNA(Leu) + 41 L-Lysine-tRNA (Lys) + 15 L-Methionyl-tRNA (Met) + 27 L-Phenylalanyl-tRNA(Phe) + 22 L-Prolyl-tRNA(Pro) + 29 L-Seryl-tRNA(Ser) + 23 L-Threonyl-tRNA(Thr) + 8 L-Tryptophanyl-tRNA(Trp) + 27 L-Valyl-tRNA(Val) + 36 L-Aspartyl-tRNA(Asp) + 34 L-Glutamyl-tRNA(Glu) => 1990 H+ + 1990 Phosphate + 995 ADP + 995 GDP + 14 tRNA(Tyr) + 31 tRNA(Ala) + 22 tRNA(Arg) + 22 tRNA(Asn) + 25 tRNA(Gln) + 30 tRNA(Gly) + 12 tRNA(His) + 24 tRNA(Ile) + 55 tRNA(Leu) + 41 tRNA(Lys) + 15 tRNA(Met) + 27 tRNA(Phe) + 22 tRNA(Pro) + 29 tRNA(Ser) + 23 tRNA(Thr) + 8 tRNA(Trp) + 27 tRNA(Val) + 36 tRNA(Asp) + 34 tRNA (Glu) + PAS_chr4_0276_peptide | cytoplasm | - | - | -
r_PAS_chr4_0280_peptide_translation | 966 H2O + 483 ATP + 483 GTP + 10 L-Tyrosyl-tRNA(Tyr) + 15 L-Alanyl-tRNA(Ala) + 9 L-Arginyl-tRNA(Arg) + 9 L-Asparaginyl-tRNA(Asn) + 6 L-Cysteinyl-tRNA(Cys) + 9 L-Glutaminyl-tRNA(Gln) + 14 Glycyl-tRNA(Gly) + 5 L-Histidyl-tRNA(His) + 18 L-Isoleucyl-tRNA(Ile) + 21 L-Leucyl-tRNA(Leu) + 15 L-Lysine-tRNA (Lys) + 9 L-Methionyl-tRNA (Met) + 5 L-Phenylalanyl-tRNA(Phe) + 10 L-Prolyl-tRNA(Pro) + 18 L-Seryl-tRNA(Ser) + 16 L-Threonyl-tRNA(Thr) + 3 L-Tryptophanyl-tRNA(Trp) + 18 L-Valyl-tRNA(Val) + 11 L-Aspartyl-tRNA(Asp) + 20 L-Glutamyl-tRNA(Glu) => 966 H+ + 966 Phosphate + 483 ADP + 483 GDP + 10 tRNA(Tyr) + 15 tRNA(Ala) + 9 tRNA(Arg) + 9 tRNA(Asn) + 6 tRNA(Cys) + 9 tRNA(Gln) + 14 tRNA(Gly) + 5 tRNA(His) + 18 tRNA(Ile) + 21 tRNA(Leu) + 15 tRNA(Lys) + 9 tRNA(Met) + 5 tRNA(Phe) + 10 tRNA(Pro) + 18 tRNA(Ser) + 16 tRNA(Thr) + 3 tRNA(Trp) + 18 tRNA(Val) + 11 tRNA(Asp) + 20 tRNA (Glu) + PAS_chr4_0280_peptide | cytoplasm | - | - | -
r_PAS_chr4_0283_peptide_translation | 774 H2O + 387 ATP + 387 GTP + 15 L-Tyrosyl-tRNA(Tyr) + 12 L-Alanyl-tRNA(Ala) + 9 L-Arginyl-tRNA(Arg) + 10 L-Asparaginyl-tRNA(Asn) + 6 L-Glutaminyl-tRNA(Gln) + 11 Glycyl-tRNA(Gly) + 2 L-Histidyl-tRNA(His) + 8 L-Isoleucyl-tRNA(Ile) + 15 L-Leucyl-tRNA(Leu) + 14 L-Lysine-tRNA (Lys) + 6 L-Methionyl-tRNA (Met) + 11 L-Phenylalanyl-tRNA(Phe) + 13 L-Prolyl-tRNA(Pro) + 16 L-Seryl-tRNA(Ser) + 10 L-Threonyl-tRNA(Thr) + 4 L-Tryptophanyl-tRNA(Trp) + 9 L-Valyl-tRNA(Val) + 10 L-Aspartyl-tRNA(Asp) + 12 L-Glutamyl-tRNA(Glu) => 774 H+ + 774 Phosphate + 387 ADP + 387 GDP + 15 tRNA(Tyr) + 12 tRNA(Ala) + 9 tRNA(Arg) + 10 tRNA(Asn) + 6 tRNA(Gln) + 11 tRNA(Gly) + 2 tRNA(His) + 8 tRNA(Ile) + 15 tRNA(Leu) + 14 tRNA(Lys) + 6 tRNA(Met) + 11 tRNA(Phe) + 13 tRNA(Pro) + 16 tRNA(Ser) + 10 tRNA(Thr) + 4 tRNA(Trp) + 9 tRNA(Val) + 10 tRNA(Asp) + 12 tRNA (Glu) + PAS_chr4_0283_peptide | cytoplasm | - | - | -
r_PAS_chr4_0284_peptide_translation | 414 H2O + 207 ATP + 207 GTP + 2 L-Tyrosyl-tRNA(Tyr) + 12 L-Alanyl-tRNA(Ala) + L-Arginyl-tRNA(Arg) + 3 L-Asparaginyl-tRNA(Asn) + 2 L-Cysteinyl-tRNA(Cys) + 4 L-Glutaminyl-tRNA(Gln) + 4 Glycyl-tRNA(Gly) + 7 L-Isoleucyl-tRNA(Ile) + 5 L-Leucyl-tRNA(Leu) + 9 L-Lysine-tRNA (Lys) + 4 L-Methionyl-tRNA (Met) + 9 L-Phenylalanyl-tRNA(Phe) + 3 L-Prolyl-tRNA(Pro) + 6 L-Seryl-tRNA(Ser) + 6 L-Threonyl-tRNA(Thr) + L-Tryptophanyl-tRNA(Trp) + 12 L-Valyl-tRNA(Val) + 5 L-Aspartyl-tRNA(Asp) + 8 L-Glutamyl-tRNA(Glu) => 414 H+ + 414 Phosphate + 207 ADP + 207 GDP + 2 tRNA(Tyr) + 12 tRNA(Ala) + tRNA(Arg) + 3 tRNA(Asn) + 2 tRNA(Cys) + 4 tRNA(Gln) + 4 tRNA(Gly) + 7 tRNA(Ile) + 5 tRNA(Leu) + 9 tRNA(Lys) + 4 tRNA(Met) + 9 tRNA(Phe) + 3 tRNA(Pro) + 6 tRNA(Ser) + 6 tRNA(Thr) + tRNA(Trp) + 12 tRNA(Val) + 5 tRNA(Asp) + 8 tRNA (Glu) + PAS_chr4_0284_peptide | cytoplasm | - | - | -
r_PAS_chr4_0285_peptide_translation | 1258 H2O + 629 ATP + 629 GTP + 6 L-Tyrosyl-tRNA(Tyr) + 28 L-Alanyl-tRNA(Ala) + 10 L-Arginyl-tRNA(Arg) + 14 L-Asparaginyl-tRNA(Asn) + 3 L-Cysteinyl-tRNA(Cys) + 8 L-Glutaminyl-tRNA(Gln) + 23 Glycyl-tRNA(Gly) + 4 L-Histidyl-tRNA(His) + 22 L-Isoleucyl-tRNA(Ile) + 36 L-Leucyl-tRNA(Leu) + 24 L-Lysine-tRNA (Lys) + 7 L-Methionyl-tRNA (Met) + 10 L-Phenylalanyl-tRNA(Phe) + 9 L-Prolyl-tRNA(Pro) + 22 L-Seryl-tRNA(Ser) + 14 L-Threonyl-tRNA(Thr) + 2 L-Tryptophanyl-tRNA(Trp) + 23 L-Valyl-tRNA(Val) + 21 L-Aspartyl-tRNA(Asp) + 28 L-Glutamyl-tRNA(Glu) => 1258 H+ + 1258 Phosphate + 629 ADP + 629 GDP + 6 tRNA(Tyr) + 28 tRNA(Ala) + 10 tRNA(Arg) + 14 tRNA(Asn) + 3 tRNA(Cys) + 8 tRNA(Gln) + 23 tRNA(Gly) + 4 tRNA(His) + 22 tRNA(Ile) + 36 tRNA(Leu) + 24 tRNA(Lys) + 7 tRNA(Met) + 10 tRNA(Phe) + 9 tRNA(Pro) + 22 tRNA(Ser) + 14 tRNA(Thr) + 2 tRNA(Trp) + 23 tRNA(Val) + 21 tRNA(Asp) + 28 tRNA (Glu) + PAS_chr4_0285_peptide | cytoplasm | - | - | -
r_PAS_chr4_0287_peptide_translation | 2374 H2O + 1187 ATP + 1187 GTP + 30 L-Tyrosyl-tRNA(Tyr) + 56 L-Alanyl-tRNA(Ala) + 20 L-Arginyl-tRNA(Arg) + 20 L-Asparaginyl-tRNA(Asn) + 11 L-Cysteinyl-tRNA(Cys) + 11 L-Glutaminyl-tRNA(Gln) + 46 Glycyl-tRNA(Gly) + 10 L-Histidyl-tRNA(His) + 44 L-Isoleucyl-tRNA(Ile) + 61 L-Leucyl-tRNA(Leu) + 31 L-Lysine-tRNA (Lys) + 14 L-Methionyl-tRNA (Met) + 45 L-Phenylalanyl-tRNA(Phe) + 24 L-Prolyl-tRNA(Pro) + 51 L-Seryl-tRNA(Ser) + 25 L-Threonyl-tRNA(Thr) + 9 L-Tryptophanyl-tRNA(Trp) + 46 L-Valyl-tRNA(Val) + 16 L-Aspartyl-tRNA(Asp) + 23 L-Glutamyl-tRNA(Glu) => 2374 H+ + 2374 Phosphate + 1187 ADP + 1187 GDP + 30 tRNA(Tyr) + 56 tRNA(Ala) + 20 tRNA(Arg) + 20 tRNA(Asn) + 11 tRNA(Cys) + 11 tRNA(Gln) + 46 tRNA(Gly) + 10 tRNA(His) + 44 tRNA(Ile) + 61 tRNA(Leu) + 31 tRNA(Lys) + 14 tRNA(Met) + 45 tRNA(Phe) + 24 tRNA(Pro) + 51 tRNA(Ser) + 25 tRNA(Thr) + 9 tRNA(Trp) + 46 tRNA(Val) + 16 tRNA(Asp) + 23 tRNA (Glu) + PAS_chr4_0287_peptide | cytoplasm | - | - | -
r_PAS_chr4_0294_peptide_translation | 1462 H2O + 731 ATP + 731 GTP + 6 L-Tyrosyl-tRNA(Tyr) + 41 L-Alanyl-tRNA(Ala) + 10 L-Arginyl-tRNA(Arg) + 14 L-Asparaginyl-tRNA(Asn) + 3 L-Cysteinyl-tRNA(Cys) + 12 L-Glutaminyl-tRNA(Gln) + 26 Glycyl-tRNA(Gly) + 6 L-Histidyl-tRNA(His) + 20 L-Isoleucyl-tRNA(Ile) + 41 L-Leucyl-tRNA(Leu) + 14 L-Lysine-tRNA (Lys) + 10 L-Methionyl-tRNA (Met) + 16 L-Phenylalanyl-tRNA(Phe) + 22 L-Prolyl-tRNA(Pro) + 34 L-Seryl-tRNA(Ser) + 25 L-Threonyl-tRNA(Thr) + 4 L-Tryptophanyl-tRNA(Trp) + 28 L-Valyl-tRNA(Val) + 19 L-Aspartyl-tRNA(Asp) + 14 L-Glutamyl-tRNA(Glu) => 1462 H+ + 1462 Phosphate + 731 ADP + 731 GDP + 6 tRNA(Tyr) + 41 tRNA(Ala) + 10 tRNA(Arg) + 14 tRNA(Asn) + 3 tRNA(Cys) + 12 tRNA(Gln) + 26 tRNA(Gly) + 6 tRNA(His) + 20 tRNA(Ile) + 41 tRNA(Leu) + 14 tRNA(Lys) + 10 tRNA(Met) + 16 tRNA(Phe) + 22 tRNA(Pro) + 34 tRNA(Ser) + 25 tRNA(Thr) + 4 tRNA(Trp) + 28 tRNA(Val) + 19 tRNA(Asp) + 14 tRNA (Glu) + PAS_chr4_0294_peptide | cytoplasm | - | - | -
r_PAS_chr4_0300_peptide_translation | 1698 H2O + 849 ATP + 849 GTP + 6 L-Tyrosyl-tRNA(Tyr) + 39 L-Alanyl-tRNA(Ala) + 22 L-Arginyl-tRNA(Arg) + 20 L-Asparaginyl-tRNA(Asn) + 2 L-Cysteinyl-tRNA(Cys) + 20 L-Glutaminyl-tRNA(Gln) + 24 Glycyl-tRNA(Gly) + 3 L-Histidyl-tRNA(His) + 25 L-Isoleucyl-tRNA(Ile) + 47 L-Leucyl-tRNA(Leu) + 34 L-Lysine-tRNA (Lys) + 10 L-Methionyl-tRNA (Met) + 13 L-Phenylalanyl-tRNA(Phe) + 17 L-Prolyl-tRNA(Pro) + 21 L-Seryl-tRNA(Ser) + 22 L-Threonyl-tRNA(Thr) + L-Tryptophanyl-tRNA(Trp) + 29 L-Valyl-tRNA(Val) + 36 L-Aspartyl-tRNA(Asp) + 33 L-Glutamyl-tRNA(Glu) => 1698 H+ + 1698 Phosphate + 849 ADP + 849 GDP + 6 tRNA(Tyr) + 39 tRNA(Ala) + 22 tRNA(Arg) + 20 tRNA(Asn) + 2 tRNA(Cys) + 20 tRNA(Gln) + 24 tRNA(Gly) + 3 tRNA(His) + 25 tRNA(Ile) + 47 tRNA(Leu) + 34 tRNA(Lys) + 10 tRNA(Met) + 13 tRNA(Phe) + 17 tRNA(Pro) + 21 tRNA(Ser) + 22 tRNA(Thr) + tRNA(Trp) + 29 tRNA(Val) + 36 tRNA(Asp) + 33 tRNA (Glu) + PAS_chr4_0300_peptide | cytoplasm | - | - | -
r_PAS_chr4_0302_peptide_translation | 5846 H2O + 2923 ATP + 2923 GTP + 36 L-Tyrosyl-tRNA(Tyr) + 96 L-Alanyl-tRNA(Ala) + 77 L-Arginyl-tRNA(Arg) + 75 L-Asparaginyl-tRNA(Asn) + 23 L-Cysteinyl-tRNA(Cys) + 51 L-Glutaminyl-tRNA(Gln) + 102 Glycyl-tRNA(Gly) + 28 L-Histidyl-tRNA(His) + 93 L-Isoleucyl-tRNA(Ile) + 147 L-Leucyl-tRNA(Leu) + 112 L-Lysine-tRNA (Lys) + 34 L-Methionyl-tRNA (Met) + 55 L-Phenylalanyl-tRNA(Phe) + 65 L-Prolyl-tRNA(Pro) + 99 L-Seryl-tRNA(Ser) + 73 L-Threonyl-tRNA(Thr) + 8 L-Tryptophanyl-tRNA(Trp) + 107 L-Valyl-tRNA(Val) + 92 L-Aspartyl-tRNA(Asp) + 88 L-Glutamyl-tRNA(Glu) => 5846 H+ + 5846 Phosphate + 2923 ADP + 2923 GDP + 36 tRNA(Tyr) + 96 tRNA(Ala) + 77 tRNA(Arg) + 75 tRNA(Asn) + 23 tRNA(Cys) + 51 tRNA(Gln) + 102 tRNA(Gly) + 28 tRNA(His) + 93 tRNA(Ile) + 147 tRNA(Leu) + 112 tRNA(Lys) + 34 tRNA(Met) + 55 tRNA(Phe) + 65 tRNA(Pro) + 99 tRNA(Ser) + 73 tRNA(Thr) + 8 tRNA(Trp) + 107 tRNA(Val) + 92 tRNA(Asp) + 88 tRNA (Glu) + PAS_chr4_0302_peptide | cytoplasm | - | - | -
r_PAS_chr4_0311_peptide_translation | 1502 H2O + 751 ATP + 751 GTP + 14 L-Tyrosyl-tRNA(Tyr) + 23 L-Alanyl-tRNA(Ala) + 9 L-Arginyl-tRNA(Arg) + 20 L-Asparaginyl-tRNA(Asn) + 3 L-Cysteinyl-tRNA(Cys) + 21 L-Glutaminyl-tRNA(Gln) + 32 Glycyl-tRNA(Gly) + 5 L-Histidyl-tRNA(His) + 23 L-Isoleucyl-tRNA(Ile) + 40 L-Leucyl-tRNA(Leu) + 31 L-Lysine-tRNA (Lys) + 8 L-Methionyl-tRNA (Met) + 11 L-Phenylalanyl-tRNA(Phe) + 15 L-Prolyl-tRNA(Pro) + 22 L-Seryl-tRNA(Ser) + 28 L-Threonyl-tRNA(Thr) + 5 L-Tryptophanyl-tRNA(Trp) + 26 L-Valyl-tRNA(Val) + 18 L-Aspartyl-tRNA(Asp) + 21 L-Glutamyl-tRNA(Glu) => 1502 H+ + 1502 Phosphate + 751 ADP + 751 GDP + 14 tRNA(Tyr) + 23 tRNA(Ala) + 9 tRNA(Arg) + 20 tRNA(Asn) + 3 tRNA(Cys) + 21 tRNA(Gln) + 32 tRNA(Gly) + 5 tRNA(His) + 23 tRNA(Ile) + 40 tRNA(Leu) + 31 tRNA(Lys) + 8 tRNA(Met) + 11 tRNA(Phe) + 15 tRNA(Pro) + 22 tRNA(Ser) + 28 tRNA(Thr) + 5 tRNA(Trp) + 26 tRNA(Val) + 18 tRNA(Asp) + 21 tRNA (Glu) + PAS_chr4_0311_peptide | cytoplasm | - | - | -